Pathway: Metabolic pathways - Corynebacterium occultum (part 1 of 6)
KEGG pathway cok01100
Organism: Corynebacterium occultum (Prokaryotes > Bacteria > Actinomycetota > Corynebacterium)
Genes are placed on KEGG's reference pathway by orthology. The organism may not use every step.
Class: Pathway map

[Fatty acid biosynthesis, elongation (module M00083, complete in this genome)]
(1) Acetyl-[acyl-carrier protein] + Malonyl-[acyl-carrier protein] <=> Acetoacetyl-[acp]. Acetyl-[acyl-carrier protein] + Malonyl-[acyl-carrier protein] <=> Acetoacetyl-[acp] + CO2 + Acyl-carrier protein (R04355, EC 2.3.1.-). Catalysed by fatty acid synthase, bacteria type: kasB (COCCU_11165).
(2) Acetoacetyl-[acp] <=> (3R)-3-Hydroxybutanoyl-[acyl-carrier protein]. (3R)-3-Hydroxybutanoyl-[acyl-carrier protein] + NADP+ <=> Acetoacetyl-[acp] + NADPH + H+ (R04533, EC 1.1.1.100, 2.3.1.-). Catalysed by 3-oxoacyl-[acyl-carrier protein] reductase: budC (COCCU_03145), fabG (COCCU_13715); fatty acid synthase, bacteria type: kasB.
(3) (3R)-3-Hydroxybutanoyl-[acyl-carrier protein] <=> But-2-enoyl-[acyl-carrier protein]. (3R)-3-Hydroxybutanoyl-[acyl-carrier protein] <=> But-2-enoyl-[acyl-carrier protein] + H2O (R04428, EC 2.3.1.-). Catalysed by fatty acid synthase, bacteria type: kasB.
(4) But-2-enoyl-[acyl-carrier protein] <=> Butyryl-[acp]. Butyryl-[acp] + NAD+ <=> But-2-enoyl-[acyl-carrier protein] + NADH + H+ (R04429, EC 2.3.1.-). Catalysed by fatty acid synthase, bacteria type: kasB.
(5) Butyryl-[acp] + Malonyl-[acyl-carrier protein] <=> 3-Oxohexanoyl-[acp]. Butyryl-[acp] + Malonyl-[acyl-carrier protein] <=> 3-Oxohexanoyl-[acp] + CO2 + Acyl-carrier protein (R04952, EC 2.3.1.-). Catalysed by fatty acid synthase, bacteria type: kasB.
(6) 3-Oxohexanoyl-[acp] <=> (3R)-3-Hydroxyhexanoyl-[acyl-carrier protein]. (3R)-3-Hydroxyhexanoyl-[acyl-carrier protein] + NADP+ <=> 3-Oxohexanoyl-[acp] + NADPH + H+ (R04953, EC 1.1.1.100, 2.3.1.-). Catalysed by 3-oxoacyl-[acyl-carrier protein] reductase: budC, fabG; fatty acid synthase, bacteria type: kasB.
(7) (3R)-3-Hydroxyhexanoyl-[acyl-carrier protein] <=> trans-Hex-2-enoyl-[acp]. (3R)-3-Hydroxyhexanoyl-[acyl-carrier protein] <=> trans-Hex-2-enoyl-[acp] + H2O (R04954, EC 2.3.1.-). Catalysed by fatty acid synthase, bacteria type: kasB.
(8) trans-Hex-2-enoyl-[acp] <=> Hexanoyl-[acp]. Hexanoyl-[acp] + NAD+ <=> trans-Hex-2-enoyl-[acp] + NADH + H+ (R04955, EC 2.3.1.-). Catalysed by fatty acid synthase, bacteria type: kasB.
(9) Hexanoyl-[acp] + Malonyl-[acyl-carrier protein] <=> 3-Oxooctanoyl-[acp]. Hexanoyl-[acp] + Malonyl-[acyl-carrier protein] <=> 3-Oxooctanoyl-[acp] + CO2 + Acyl-carrier protein (R04957, EC 2.3.1.-). Catalysed by fatty acid synthase, bacteria type: kasB.
(10) 3-Oxooctanoyl-[acp] <=> (3R)-3-Hydroxyoctanoyl-[acyl-carrier protein]. (3R)-3-Hydroxyoctanoyl-[acyl-carrier protein] + NADP+ <=> 3-Oxooctanoyl-[acp] + NADPH + H+ (R04536, EC 1.1.1.100, 2.3.1.-). Catalysed by 3-oxoacyl-[acyl-carrier protein] reductase: budC, fabG; fatty acid synthase, bacteria type: kasB.
(11) (3R)-3-Hydroxyoctanoyl-[acyl-carrier protein] <=> trans-Oct-2-enoyl-[acp]. (3R)-3-Hydroxyoctanoyl-[acyl-carrier protein] <=> trans-Oct-2-enoyl-[acp] + H2O (R04537, EC 2.3.1.-). Catalysed by fatty acid synthase, bacteria type: kasB.
(12) trans-Oct-2-enoyl-[acp] <=> Octanoyl-[acp]. Octanoyl-[acp] + NAD+ <=> trans-Oct-2-enoyl-[acp] + NADH + H+ (R04958, EC 2.3.1.-). Catalysed by fatty acid synthase, bacteria type: kasB.
(13) Octanoyl-[acp] + Malonyl-[acyl-carrier protein] <=> 3-Oxodecanoyl-[acp]. Octanoyl-[acp] + Malonyl-[acyl-carrier protein] <=> 3-Oxodecanoyl-[acp] + CO2 + Acyl-carrier protein (R04960, EC 2.3.1.-). Catalysed by fatty acid synthase, bacteria type: kasB.
(14) 3-Oxodecanoyl-[acp] <=> (3R)-3-Hydroxydecanoyl-[acyl-carrier protein]. (3R)-3-Hydroxydecanoyl-[acyl-carrier protein] + NADP+ <=> 3-Oxodecanoyl-[acp] + NADPH (R04534, EC 1.1.1.100, 2.3.1.-). Catalysed by 3-oxoacyl-[acyl-carrier protein] reductase: budC, fabG; fatty acid synthase, bacteria type: kasB.
(15) (3R)-3-Hydroxydecanoyl-[acyl-carrier protein] <=> trans-Dec-2-enoyl-[acp]. (3R)-3-Hydroxydecanoyl-[acyl-carrier protein] <=> trans-Dec-2-enoyl-[acp] + H2O (R04535, EC 2.3.1.-). Catalysed by fatty acid synthase, bacteria type: kasB.
(16) trans-Dec-2-enoyl-[acp] <=> Decanoyl-[acp]. Decanoyl-[acp] + NAD+ <=> trans-Dec-2-enoyl-[acp] + NADH + H+ (R04961, EC 2.3.1.-). Catalysed by fatty acid synthase, bacteria type: kasB.
(17) Decanoyl-[acp] + Malonyl-[acyl-carrier protein] <=> 3-Oxododecanoyl-[acp]. Decanoyl-[acp] + Malonyl-[acyl-carrier protein] <=> 3-Oxododecanoyl-[acp] + CO2 + Acyl-carrier protein (R04963, EC 2.3.1.-). Catalysed by fatty acid synthase, bacteria type: kasB.
(18) 3-Oxododecanoyl-[acp] <=> (3R)-3-Hydroxydodecanoyl-[acyl-carrier protein]. (3R)-3-Hydroxydodecanoyl-[acyl-carrier protein] + NADP+ <=> 3-Oxododecanoyl-[acp] + NADPH + H+ (R04964, EC 1.1.1.100, 2.3.1.-). Catalysed by 3-oxoacyl-[acyl-carrier protein] reductase: budC, fabG; fatty acid synthase, bacteria type: kasB.
(19) (3R)-3-Hydroxydodecanoyl-[acyl-carrier protein] <=> trans-Dodec-2-enoyl-[acp]. (3R)-3-Hydroxydodecanoyl-[acyl-carrier protein] <=> trans-Dodec-2-enoyl-[acp] + H2O (R04965, EC 2.3.1.-). Catalysed by fatty acid synthase, bacteria type: kasB.
(20) trans-Dodec-2-enoyl-[acp] <=> Dodecanoyl-[acyl-carrier protein]. Dodecanoyl-[acyl-carrier protein] + NAD+ <=> trans-Dodec-2-enoyl-[acp] + NADH + H+ (R04724, EC 2.3.1.-). Catalysed by fatty acid synthase, bacteria type: kasB.
(21) Dodecanoyl-[acyl-carrier protein] + Malonyl-[acyl-carrier protein] <=> 3-Oxotetradecanoyl-[acp]. Dodecanoyl-[acyl-carrier protein] + Malonyl-[acyl-carrier protein] <=> 3-Oxotetradecanoyl-[acp] + CO2 + Acyl-carrier protein (R04726, EC 2.3.1.-). Catalysed by fatty acid synthase, bacteria type: kasB.
(22) 3-Oxotetradecanoyl-[acp] <=> (3R)-3-Hydroxytetradecanoyl-[acyl-carrier protein]. (3R)-3-Hydroxytetradecanoyl-[acyl-carrier protein] + NADP+ <=> 3-Oxotetradecanoyl-[acp] + NADPH + H+ (R04566, EC 1.1.1.100, 2.3.1.-). Catalysed by 3-oxoacyl-[acyl-carrier protein] reductase: budC, fabG; fatty acid synthase, bacteria type: kasB.
(23) (3R)-3-Hydroxytetradecanoyl-[acyl-carrier protein] <=> trans-Tetradec-2-enoyl-[acp]. (3R)-3-Hydroxytetradecanoyl-[acyl-carrier protein] <=> trans-Tetradec-2-enoyl-[acp] + H2O (R04568, EC 2.3.1.-). Catalysed by fatty acid synthase, bacteria type: kasB.
(24) trans-Tetradec-2-enoyl-[acp] <=> Tetradecanoyl-[acp]. Tetradecanoyl-[acp] + NAD+ <=> trans-Tetradec-2-enoyl-[acp] + NADH + H+ (R04966, EC 2.3.1.-). Catalysed by fatty acid synthase, bacteria type: kasB.
(25) Tetradecanoyl-[acp] + Malonyl-[acyl-carrier protein] <=> 3-Oxohexadecanoyl-[acp]. Tetradecanoyl-[acp] + Malonyl-[acyl-carrier protein] <=> 3-Oxohexadecanoyl-[acp] + CO2 + Acyl-carrier protein (R04968, EC 2.3.1.-). Catalysed by fatty acid synthase, bacteria type: kasB.
(26) 3-Oxohexadecanoyl-[acp] <=> (3R)-3-Hydroxypalmitoyl-[acyl-carrier protein]. (3R)-3-Hydroxypalmitoyl-[acyl-carrier protein] + NADP+ <=> 3-Oxohexadecanoyl-[acp] + NADPH + H+ (R04543, EC 1.1.1.100, 2.3.1.-). Catalysed by 3-oxoacyl-[acyl-carrier protein] reductase: budC, fabG; fatty acid synthase, bacteria type: kasB.
(27) (3R)-3-Hydroxypalmitoyl-[acyl-carrier protein] <=> trans-Hexadec-2-enoyl-[acp]. (3R)-3-Hydroxypalmitoyl-[acyl-carrier protein] <=> trans-Hexadec-2-enoyl-[acp] + H2O (R04544, EC 2.3.1.-). Catalysed by fatty acid synthase, bacteria type: kasB.
(28) trans-Hexadec-2-enoyl-[acp] <=> Hexadecanoyl-[acp]. Hexadecanoyl-[acp] + NAD+ <=> trans-Hexadec-2-enoyl-[acp] + NADH + H+ (R04969, EC 2.3.1.-). Catalysed by fatty acid synthase, bacteria type: kasB.

[Citrate cycle (TCA cycle, Krebs cycle) (module M00009, complete in this genome)]
(1) Acetyl-CoA + Oxaloacetate <=> Citrate. Citrate + CoA <=> Acetyl-CoA + H2O + Oxaloacetate (R00351, EC 2.3.3.1, 2.3.3.5). Catalysed by citrate synthase: gltA2 (COCCU_03745); 2-methylcitrate synthase: prpC2 (COCCU_03015).
(2) Citrate <=> Isocitrate. Citrate <=> cis-Aconitate + H2O (R01325, EC 4.2.1.3). Catalysed by aconitate hydratase A / 2-methylisocitrate dehydratase: acn (COCCU_07555). Then: Isocitrate <=> cis-Aconitate + H2O (R01900, EC 4.2.1.3). Catalysed by aconitate hydratase A / 2-methylisocitrate dehydratase: acn. Alternatively: Citrate <=> Isocitrate (R01324, EC 4.2.1.3). Catalysed by aconitate hydratase A / 2-methylisocitrate dehydratase: acn.
(3) Isocitrate <=> 2-Oxoglutarate. Isocitrate + NADP+ <=> Oxalosuccinate + NADPH + H+ (R01899, EC 1.1.1.42). Catalysed by isocitrate dehydrogenase: icd (COCCU_02890). Then: Oxalosuccinate <=> 2-Oxoglutarate + CO2 (R00268, EC 1.1.1.42). Catalysed by isocitrate dehydrogenase: icd. Alternatively: Isocitrate + NADP+ <=> 2-Oxoglutarate + CO2 + NADPH + H+ (R00267, EC 1.1.1.42). Catalysed by isocitrate dehydrogenase: icd.
(4) 2-Oxoglutarate + Enzyme N6-(lipoyl)lysine => [Dihydrolipoyllysine-residue succinyltransferase] S-succinyldihydrolipoyllysine. 2-Oxoglutarate + Thiamin diphosphate <=> 3-Carboxy-1-hydroxypropyl-ThPP + CO2 (R00621, EC 1.2.4.2). Catalysed by multifunctional 2-oxoglutarate metabolism enzyme: odhA (COCCU_05375). Then: 3-Carboxy-1-hydroxypropyl-ThPP + Enzyme N6-(lipoyl)lysine <=> [Dihydrolipoyllysine-residue succinyltransferase] S-succinyldihydrolipoyllysine + Thiamin diphosphate (R03316, EC 1.2.4.2). Catalysed by multifunctional 2-oxoglutarate metabolism enzyme: odhA. Alternatively: 2-Oxoglutarate + Enzyme N6-(lipoyl)lysine <=> [Dihydrolipoyllysine-residue succinyltransferase] S-succinyldihydrolipoyllysine + CO2 (R01700, EC 1.2.4.2). Catalysed by multifunctional 2-oxoglutarate metabolism enzyme: odhA.
(5) [Dihydrolipoyllysine-residue succinyltransferase] S-succinyldihydrolipoyllysine => Succinyl-CoA + Enzyme N6-(dihydrolipoyl)lysine. Succinyl-CoA + Enzyme N6-(dihydrolipoyl)lysine <=> CoA + [Dihydrolipoyllysine-residue succinyltransferase] S-succinyldihydrolipoyllysine (R02570, EC 2.3.1.61). Catalysed by multifunctional 2-oxoglutarate metabolism enzyme: odhA.
(6) Enzyme N6-(dihydrolipoyl)lysine <=> Enzyme N6-(lipoyl)lysine. Enzyme N6-(dihydrolipoyl)lysine + NAD+ <=> Enzyme N6-(lipoyl)lysine + NADH + H+ (R07618, EC 1.8.1.4). Catalysed by dihydrolipoyl dehydrogenase: lpd (COCCU_01805).
(7) Succinyl-CoA <=> Succinate. ATP + Succinate + CoA <=> ADP + Orthophosphate + Succinyl-CoA (R00405, EC 6.2.1.5). Catalysed by succinyl-CoA synthetase alpha subunit: sucD (COCCU_09295); succinyl-CoA synthetase beta subunit: sucC (COCCU_09290). Alternatively: Succinyl-CoA + Acetate <=> Acetyl-CoA + Succinate (R10343, EC 2.8.3.18). Catalysed by succinyl-CoA:acetate CoA-transferase: cat1 (COCCU_11475).
(8) Succinate <=> Fumarate. Quinone + Succinate <=> Hydroquinone + Fumarate (R02164, EC 1.3.5.1). Catalysed by succinate dehydrogenase flavoprotein subunit: frdA (COCCU_01820); succinate dehydrogenase iron-sulfur subunit: frdB (COCCU_01825); succinate dehydrogenase cytochrome b subunit: COCCU_01815.
(9) Fumarate <=> (S)-Malate. (S)-Malate <=> Fumarate + H2O (R01082, EC 4.2.1.2). Catalysed by fumarate hydratase, class II: fumC (COCCU_04695).
(10) (S)-Malate <=> Oxaloacetate. (S)-Malate + NAD+ <=> Oxaloacetate + NADH + H+ (R00342, EC 1.1.1.37). Catalysed by malate dehydrogenase: mdh (COCCU_10660). Alternatively: (S)-Malate + Quinone <=> Oxaloacetate + Hydroquinone (R00361, EC 1.1.5.4). Catalysed by malate dehydrogenase (quinone): mqo (COCCU_08765).

[Tetrahydrofolate biosynthesis, GTP => THF (module M00126, complete in this genome)]
(1) GTP <=> Formamidopyrimidine nucleoside triphosphate. GTP + H2O <=> Formamidopyrimidine nucleoside triphosphate (R00428, EC 3.5.4.16). Catalysed by GTP cyclohydrolase IA: folE (COCCU_12115).
(2) Formamidopyrimidine nucleoside triphosphate <=> 2,5-Diaminopyrimidine nucleoside triphosphate. Formamidopyrimidine nucleoside triphosphate + H2O <=> 2,5-Diaminopyrimidine nucleoside triphosphate + Formate (R05046, EC 3.5.4.16). Catalysed by GTP cyclohydrolase IA: folE.
(3) 2,5-Diaminopyrimidine nucleoside triphosphate <=> 2,5-Diamino-6-(5'-triphosphoryl-3',4'-trihydroxy-2'-oxopentyl)-amino-4-oxopyrimidine (R05048, EC 3.5.4.16). Catalysed by GTP cyclohydrolase IA: folE.
(4) 2,5-Diamino-6-(5'-triphosphoryl-3',4'-trihydroxy-2'-oxopentyl)-amino-4-oxopyrimidine <=> 7,8-Dihydroneopterin 3'-triphosphate. 7,8-Dihydroneopterin 3'-triphosphate + H2O <=> 2,5-Diamino-6-(5'-triphosphoryl-3',4'-trihydroxy-2'-oxopentyl)-amino-4-oxopyrimidine (R04639, EC 3.5.4.16). Catalysed by GTP cyclohydrolase IA: folE.
(5) 7,8-Dihydroneopterin 3'-triphosphate <=> Dihydroneopterin phosphate. Reaction R04638. No gene is listed for this step.
(6) Dihydroneopterin phosphate <=> 7,8-Dihydroneopterin. Reaction R04621. No gene is listed for this step.
* Alternative to steps 5-6: 7,8-Dihydroneopterin 3'-triphosphate <=> 7,8-Dihydroneopterin. 7,8-Dihydroneopterin 3'-triphosphate + 3 H2O <=> 7,8-Dihydroneopterin + 3 Orthophosphate (R04620, EC 3.1.3.1). Catalysed by alkaline phosphatase D: pld (COCCU_09925).
(7) 7,8-Dihydroneopterin <=> 6-(Hydroxymethyl)-7,8-dihydropterin. 7,8-Dihydroneopterin <=> Glycolaldehyde + 6-(Hydroxymethyl)-7,8-dihydropterin (R03504, EC 4.1.2.25). Catalysed by 7,8-dihydroneopterin aldolase/epimerase/oxygenase: folB (COCCU_12105).
(8) 6-(Hydroxymethyl)-7,8-dihydropterin <=> 6-Hydroxymethyl-7,8-dihydropterin diphosphate. ATP + 6-(Hydroxymethyl)-7,8-dihydropterin <=> AMP + 6-Hydroxymethyl-7,8-dihydropterin diphosphate (R03503, EC 2.7.6.3). Catalysed by 2-amino-4-hydroxy-6-hydroxymethyldihydropteridine diphosphokinase: folK (COCCU_12100).
(9) From the product of step 7: 6-(Hydroxymethyl)-7,8-dihydropterin <=> Dihydropteroate. 6-(Hydroxymethyl)-7,8-dihydropterin + 4-Aminobenzoate <=> Dihydropteroate + H2O (R03066, EC 2.5.1.15). Catalysed by dihydropteroate synthase: folP2 (COCCU_12110).
(10) From the product of step 8: 6-Hydroxymethyl-7,8-dihydropterin diphosphate <=> Dihydropteroate. 6-Hydroxymethyl-7,8-dihydropterin diphosphate + 4-Aminobenzoate <=> Diphosphate + Dihydropteroate (R03067, EC 2.5.1.15). Catalysed by dihydropteroate synthase: folP2.
(11) Dihydropteroate <=> Dihydrofolate. ATP + Dihydropteroate + L-Glutamate <=> ADP + Orthophosphate + Dihydrofolate (R02237, EC 6.3.2.12, 6.3.2.17). Catalysed by dihydrofolate synthase / folylpolyglutamate synthase: fgs (COCCU_10645).
(12) Dihydrofolate <=> Tetrahydrofolate. Tetrahydrofolate + NAD+ <=> Dihydrofolate + NADH + H+ (R00936, EC 1.5.1.3). Catalysed by dihydrofolate reductase: folA (COCCU_03860). Alternatively: Tetrahydrofolate + NADP+ <=> Dihydrofolate + NADPH + H+ (R00939, EC 1.5.1.3). Catalysed by dihydrofolate reductase: folA.

[De novo purine biosynthesis, PRPP + glutamine => IMP (module M00048, complete in this genome)]
(1) 5-Phospho-alpha-D-ribose 1-diphosphate + L-Glutamine <=> 5-Phosphoribosylamine. 5-Phosphoribosylamine + Diphosphate + L-Glutamate <=> L-Glutamine + 5-Phospho-alpha-D-ribose 1-diphosphate + H2O (R01072, EC 2.4.2.14). Catalysed by amidophosphoribosyltransferase: purF (COCCU_11555).
(2) 5-Phosphoribosylamine <=> 5'-Phosphoribosylglycinamide. ATP + 5-Phosphoribosylamine + Glycine <=> ADP + Orthophosphate + 5'-Phosphoribosylglycinamide (R04144, EC 6.3.4.13). Catalysed by phosphoribosylamine---glycine ligase: purD (COCCU_11750).
(3) 5'-Phosphoribosylglycinamide <=> 5'-Phosphoribosyl-N-formylglycinamide. 10-Formyltetrahydrofolate + 5'-Phosphoribosylglycinamide <=> Tetrahydrofolate + 5'-Phosphoribosyl-N-formylglycinamide (R04325, EC 2.1.2.2). Catalysed by phosphoribosylglycinamide formyltransferase 1: purN (COCCU_03955). Alternatively: Formate + ATP + 5'-Phosphoribosylglycinamide <=> ADP + Orthophosphate + 5'-Phosphoribosyl-N-formylglycinamide (R06974, EC 6.3.1.21). Catalysed by phosphoribosylglycinamide formyltransferase 2: purT (COCCU_12405).
(4) 5'-Phosphoribosyl-N-formylglycinamide <=> 2-(Formamido)-N1-(5'-phosphoribosyl)acetamidine. ATP + 5'-Phosphoribosyl-N-formylglycinamide + L-Glutamine + H2O <=> ADP + Orthophosphate + 2-(Formamido)-N1-(5'-phosphoribosyl)acetamidine + L-Glutamate (R04463, EC 6.3.5.3). Catalysed by phosphoribosylformylglycinamidine synthase subunit PurS: COCCU_11695; phosphoribosylformylglycinamidine synthase subunit PurQ / glutaminase: purQ (COCCU_11690); phosphoribosylformylglycinamidine synthase subunit PurL: purL (COCCU_11685).
(5) 2-(Formamido)-N1-(5'-phosphoribosyl)acetamidine <=> Aminoimidazole ribotide. ATP + 2-(Formamido)-N1-(5'-phosphoribosyl)acetamidine <=> ADP + Orthophosphate + Aminoimidazole ribotide (R04208, EC 6.3.3.1). Catalysed by phosphoribosylformylglycinamidine cyclo-ligase: purM (COCCU_11550).
(6) Aminoimidazole ribotide <=> 5-Carboxyamino-1-(5-phospho-D-ribosyl)imidazole. ATP + Aminoimidazole ribotide + HCO3- <=> ADP + Orthophosphate + 5-Carboxyamino-1-(5-phospho-D-ribosyl)imidazole (R07404, EC 6.3.4.18). Catalysed by 5-(carboxyamino)imidazole ribonucleotide synthase: purK (COCCU_03110).
(7) 5-Carboxyamino-1-(5-phospho-D-ribosyl)imidazole <=> 1-(5-Phospho-D-ribosyl)-5-amino-4-imidazolecarboxylate (R07405, EC 5.4.99.18). Catalysed by 5-(carboxyamino)imidazole ribonucleotide mutase: purE (COCCU_03130).
(8) 1-(5-Phospho-D-ribosyl)-5-amino-4-imidazolecarboxylate <=> 1-(5'-Phosphoribosyl)-5-amino-4-(N-succinocarboxamide)-imidazole. ATP + 1-(5-Phospho-D-ribosyl)-5-amino-4-imidazolecarboxylate + L-Aspartate <=> ADP + Orthophosphate + 1-(5'-Phosphoribosyl)-5-amino-4-(N-succinocarboxamide)-imidazole (R04591, EC 6.3.2.6). Catalysed by phosphoribosylaminoimidazole-succinocarboxamide synthase: purC (COCCU_11720).
(9) 1-(5'-Phosphoribosyl)-5-amino-4-(N-succinocarboxamide)-imidazole <=> 1-(5'-Phosphoribosyl)-5-amino-4-imidazolecarboxamide. 1-(5'-Phosphoribosyl)-5-amino-4-(N-succinocarboxamide)-imidazole <=> Fumarate + 1-(5'-Phosphoribosyl)-5-amino-4-imidazolecarboxamide (R04559, EC 4.3.2.2). Catalysed by adenylosuccinate lyase: purB (COCCU_11730).
(10) 1-(5'-Phosphoribosyl)-5-amino-4-imidazolecarboxamide <=> 1-(5'-Phosphoribosyl)-5-formamido-4-imidazolecarboxamide. 10-Formyltetrahydrofolate + 1-(5'-Phosphoribosyl)-5-amino-4-imidazolecarboxamide <=> Tetrahydrofolate + 1-(5'-Phosphoribosyl)-5-formamido-4-imidazolecarboxamide (R04560, EC 2.1.2.3). Catalysed by phosphoribosylaminoimidazolecarboxamide formyltransferase / IMP cyclohydrolase: purH (COCCU_03960).
(11) 1-(5'-Phosphoribosyl)-5-formamido-4-imidazolecarboxamide <=> IMP. IMP + H2O <=> 1-(5'-Phosphoribosyl)-5-formamido-4-imidazolecarboxamide (R01127, EC 3.5.4.10). Catalysed by phosphoribosylaminoimidazolecarboxamide formyltransferase / IMP cyclohydrolase: purH.

[Pentose phosphate pathway (Pentose phosphate cycle) (module M00004, complete in this genome)]
(1) beta-D-Glucose 6-phosphate <=> D-Glucono-1,5-lactone 6-phosphate. beta-D-Glucose 6-phosphate + NADP+ <=> D-Glucono-1,5-lactone 6-phosphate + NADPH + H+ (R02736, EC 1.1.1.363, 1.1.1.49). Catalysed by glucose-6-phosphate 1-dehydrogenase: zwf1 (COCCU_07700), zwf2 (COCCU_08830). Alternatively: beta-D-Glucose 6-phosphate + NAD+ <=> D-Glucono-1,5-lactone 6-phosphate + NADH + H+ (R10907, EC 1.1.1.363). Catalysed by glucose-6-phosphate 1-dehydrogenase: zwf1, zwf2.
(2) D-Glucono-1,5-lactone 6-phosphate <=> 6-Phospho-D-gluconate. D-Glucono-1,5-lactone 6-phosphate + H2O <=> 6-Phospho-D-gluconate (R02035, EC 3.1.1.31). Catalysed by 6-phosphogluconolactonase: pgl (COCCU_07710).
(3) 6-Phospho-D-gluconate <=> D-Ribulose 5-phosphate. 6-Phospho-D-gluconate + NADP+ <=> D-Ribulose 5-phosphate + CO2 + NADPH + H+ (R01528, EC 1.1.1.44). Catalysed by 6-phosphogluconate dehydrogenase: gndA (COCCU_07040). Alternatively: 6-Phospho-D-gluconate + NAD+ <=> D-Ribulose 5-phosphate + CO2 + NADH + H+ (R10221, EC 1.1.1.343). Catalysed by 6-phosphogluconate dehydrogenase: gndA.
(4) D-Ribulose 5-phosphate <=> D-Xylulose 5-phosphate (R01529, EC 5.1.3.1). Catalysed by ribulose-phosphate 3-epimerase: rpe (COCCU_07785).
(5) From the product of step 3: D-Ribulose 5-phosphate <=> D-Ribose 5-phosphate. D-Ribose 5-phosphate <=> D-Ribulose 5-phosphate (R01056, EC 5.3.1.6). Catalysed by ribose 5-phosphate isomerase B: rpiB (COCCU_10825).
(6) D-Ribose 5-phosphate + D-Xylulose 5-phosphate <=> Sedoheptulose 7-phosphate + D-Glyceraldehyde 3-phosphate. Sedoheptulose 7-phosphate + D-Glyceraldehyde 3-phosphate <=> D-Ribose 5-phosphate + D-Xylulose 5-phosphate (R01641, EC 2.2.1.1). Catalysed by transketolase: tkt (COCCU_07690).
(7) Sedoheptulose 7-phosphate + D-Glyceraldehyde 3-phosphate <=> D-Erythrose 4-phosphate + D-Fructose 6-phosphate (R08575, EC 2.2.1.2). Catalysed by transaldolase: tal (COCCU_07695).
(8) D-Erythrose 4-phosphate + D-Xylulose 5-phosphate <=> D-Fructose 6-phosphate + D-Glyceraldehyde 3-phosphate. D-Fructose 6-phosphate + D-Glyceraldehyde 3-phosphate <=> D-Erythrose 4-phosphate + D-Xylulose 5-phosphate (R01067, EC 2.2.1.1). Catalysed by transketolase: tkt.
(9) D-Fructose 6-phosphate <=> alpha-D-Glucose 6-phosphate. alpha-D-Glucose 6-phosphate <=> D-Fructose 6-phosphate (R13199, EC 5.3.1.9). Catalysed by glucose-6-phosphate isomerase: pgi (COCCU_03910).
(10) alpha-D-Glucose 6-phosphate <=> beta-D-Glucose 6-phosphate (R02739, EC 5.1.3.15, 5.3.1.9). Catalysed by glucose-6-phosphate 1-epimerase: yeaD (COCCU_10340); glucose-6-phosphate isomerase: pgi.

[Valine/isoleucine biosynthesis, pyruvate => valine / 2-oxobutanoate => isoleucine (module M00019, complete in this genome)]
(1) Pyruvate <=> (S)-2-Acetolactate. (S)-2-Acetolactate + CO2 <=> 2 Pyruvate (R00226, EC 2.2.1.6). Catalysed by acetolactate synthase I/II/III large subunit: ilvB (COCCU_06075); acetolactate synthase I/III small subunit: ilvH (COCCU_06080).
(2) (S)-2-Acetolactate <=> 3-Hydroxy-3-methyl-2-oxobutanoic acid (R05071, EC 1.1.1.86). Catalysed by ketol-acid reductoisomerase: ilvC (COCCU_06085).
(3) 3-Hydroxy-3-methyl-2-oxobutanoic acid => (R)-2,3-Dihydroxy-3-methylbutanoate. (R)-2,3-Dihydroxy-3-methylbutanoate + NADP+ <=> 3-Hydroxy-3-methyl-2-oxobutanoic acid + NADPH + H+ (R04440, EC 1.1.1.86). Catalysed by ketol-acid reductoisomerase: ilvC.
* Alternative to steps 2-3: (S)-2-Acetolactate => (R)-2,3-Dihydroxy-3-methylbutanoate. (R)-2,3-Dihydroxy-3-methylbutanoate + NADP+ <=> (S)-2-Acetolactate + NADPH + H+ (R04439, EC 1.1.1.86). Catalysed by ketol-acid reductoisomerase: ilvC.
(4) (R)-2,3-Dihydroxy-3-methylbutanoate <=> 3-Methyl-2-oxobutanoic acid. (R)-2,3-Dihydroxy-3-methylbutanoate <=> 3-Methyl-2-oxobutanoic acid + H2O (R04441, EC 4.2.1.9). Catalysed by dihydroxy-acid dehydratase: ilvD1 (COCCU_06060), ilvD2 (COCCU_11375).
(5) 3-Methyl-2-oxobutanoic acid <=> L-Valine. L-Valine + 2-Oxoglutarate <=> 3-Methyl-2-oxobutanoic acid + L-Glutamate (R01214, EC 2.6.1.42). Catalysed by branched-chain amino acid aminotransferase: ilvE1 (COCCU_09590).
(6) New starting compound: 2-Oxobutanoate <=> (S)-2-Aceto-2-hydroxybutanoate. Pyruvate + 2-Oxobutanoate <=> (S)-2-Aceto-2-hydroxybutanoate + CO2 (R08648, EC 2.2.1.6). Catalysed by acetolactate synthase I/II/III large subunit: ilvB; acetolactate synthase I/III small subunit: ilvH.
(7) (S)-2-Aceto-2-hydroxybutanoate <=> (R)-3-Hydroxy-3-methyl-2-oxopentanoate (R05069, EC 1.1.1.86). Catalysed by ketol-acid reductoisomerase: ilvC.
(8) (R)-3-Hydroxy-3-methyl-2-oxopentanoate => (R)-2,3-Dihydroxy-3-methylpentanoate. (R)-2,3-Dihydroxy-3-methylpentanoate + NADP+ <=> (R)-3-Hydroxy-3-methyl-2-oxopentanoate + NADPH + H+ (R05068, EC 1.1.1.86). Catalysed by ketol-acid reductoisomerase: ilvC.
(9) (R)-2,3-Dihydroxy-3-methylpentanoate <=> (S)-3-Methyl-2-oxopentanoic acid. (R)-2,3-Dihydroxy-3-methylpentanoate <=> (S)-3-Methyl-2-oxopentanoic acid + H2O (R05070, EC 4.2.1.9). Catalysed by dihydroxy-acid dehydratase: ilvD1, ilvD2.
(10) (S)-3-Methyl-2-oxopentanoic acid <=> L-Isoleucine. L-Isoleucine + 2-Oxoglutarate <=> (S)-3-Methyl-2-oxopentanoic acid + L-Glutamate (R02199, EC 2.6.1.42). Catalysed by branched-chain amino acid aminotransferase: ilvE1.

[Glycolysis (Embden-Meyerhof pathway), glucose => pyruvate (module M00001, complete in this genome)]
(1) alpha-D-Glucose <=> alpha-D-Glucose 6-phosphate. ATP + alpha-D-Glucose <=> ADP + alpha-D-Glucose 6-phosphate (R01786, EC 2.7.1.2). Catalysed by glucokinase: glkA (COCCU_09520), glcK (COCCU_11905). Alternatively: Polyphosphate + alpha-D-Glucose <=> Polyphosphate + alpha-D-Glucose 6-phosphate (R02189, EC 2.7.1.63). Catalysed by polyphosphate glucokinase: ppgK (COCCU_08275).
(2) alpha-D-Glucose 6-phosphate <=> D-Fructose 6-phosphate. Reaction R13199 (pgi), as in step 9 of module M00004.
(3) D-Fructose 6-phosphate <=> D-Fructose 1,6-bisphosphate. ATP + D-Fructose 6-phosphate <=> ADP + D-Fructose 1,6-bisphosphate (R00756, EC 2.7.1.11). Catalysed by ATP-dependent phosphofructokinase / diphosphate-dependent phosphofructokinase: pfkA (COCCU_06010).
(4) D-Fructose 1,6-bisphosphate <=> Glycerone phosphate + D-Glyceraldehyde 3-phosphate (R01068, EC 4.1.2.13). Catalysed by fructose-bisphosphate aldolase, class II: fba (COCCU_12445).
(5) Glycerone phosphate <=> D-Glyceraldehyde 3-phosphate. D-Glyceraldehyde 3-phosphate <=> Glycerone phosphate (R01015, EC 5.3.1.1). Catalysed by triosephosphate isomerase (TIM): tpiA (COCCU_07725).
(6) D-Glyceraldehyde 3-phosphate <=> 3-Phospho-D-glyceroyl phosphate. D-Glyceraldehyde 3-phosphate + Orthophosphate + NAD+ <=> 3-Phospho-D-glyceroyl phosphate + NADH + H+ (R01061, EC 1.2.1.12). Catalysed by glyceraldehyde 3-phosphate dehydrogenase (phosphorylating): gap1 (COCCU_04325), gap2 (COCCU_07735).
(7) 3-Phospho-D-glyceroyl phosphate <=> 3-Phospho-D-glycerate. ATP + 3-Phospho-D-glycerate <=> ADP + 3-Phospho-D-glyceroyl phosphate (R01512, EC 2.7.2.3). Catalysed by phosphoglycerate kinase: pgk (COCCU_07730).
(8) 3-Phospho-D-glycerate <=> 2-Phospho-D-glycerate. 2-Phospho-D-glycerate <=> 3-Phospho-D-glycerate (R01518, EC 5.4.2.11). Catalysed by 2,3-bisphosphoglycerate-dependent phosphoglycerate mutase: gpmA (COCCU_01890).
(9) 2-Phospho-D-glycerate <=> Phosphoenolpyruvate. 2-Phospho-D-glycerate <=> Phosphoenolpyruvate + H2O (R00658, EC 4.2.1.11). Catalysed by enolase 1/2/3: eno (COCCU_04560).
(10) Phosphoenolpyruvate <=> Pyruvate. ATP + Pyruvate <=> ADP + Phosphoenolpyruvate (R00200, EC 2.7.1.40). Catalysed by pyruvate kinase: pyk1 (COCCU_09100), pyk2 (COCCU_13325).

[Histidine biosynthesis, PRPP => histidine (module M00026, complete in this genome)]
(1) 5-Phospho-alpha-D-ribose 1-diphosphate <=> 1-(5-Phospho-D-ribosyl)-ATP. 1-(5-Phospho-D-ribosyl)-ATP + Diphosphate <=> ATP + 5-Phospho-alpha-D-ribose 1-diphosphate (R01071, EC 2.4.2.17). Catalysed by ATP phosphoribosyltransferase: hisG (COCCU_07420).
(2) 1-(5-Phospho-D-ribosyl)-ATP <=> Phosphoribosyl-AMP. 1-(5-Phospho-D-ribosyl)-ATP + H2O <=> Phosphoribosyl-AMP + Diphosphate (R04035, EC 3.6.1.31). Catalysed by phosphoribosyl-ATP pyrophosphohydrolase: hisE (COCCU_07425).
(3) Phosphoribosyl-AMP <=> 5-(5-Phospho-D-ribosylaminoformimino)-1-(5-phosphoribosyl)-imidazole-4-carboxamide. Phosphoribosyl-AMP + H2O <=> 5-(5-Phospho-D-ribosylaminoformimino)-1-(5-phosphoribosyl)-imidazole-4-carboxamide (R04037, EC 3.5.4.19). Catalysed by phosphoribosyl-AMP cyclohydrolase: COCCU_09120.
(4) 5-(5-Phospho-D-ribosylaminoformimino)-1-(5-phosphoribosyl)-imidazole-4-carboxamide <=> N-(5'-Phospho-D-1'-ribulosylformimino)-5-amino-1-(5''-phospho-D-ribosyl)-4-imidazolecarboxamide (R04640, EC 5.3.1.16). Catalysed by phosphoribosyl isomerase A: hisA (COCCU_09135).
(5) N-(5'-Phospho-D-1'-ribulosylformimino)-5-amino-1-(5''-phospho-D-ribosyl)-4-imidazolecarboxamide <=> D-erythro-1-(Imidazol-4-yl)glycerol 3-phosphate. N-(5'-Phospho-D-1'-ribulosylformimino)-5-amino-1-(5''-phospho-D-ribosyl)-4-imidazolecarboxamide + L-Glutamine <=> D-erythro-1-(Imidazol-4-yl)glycerol 3-phosphate + 1-(5'-Phosphoribosyl)-5-amino-4-imidazolecarboxamide + L-Glutamate (R04558, EC 4.3.2.10). Catalysed by imidazole glycerol-phosphate synthase subunit HisF: hisF (COCCU_09125); imidazole glycerol-phosphate synthase subunit HisH: hisH (COCCU_09140).
(6) D-erythro-1-(Imidazol-4-yl)glycerol 3-phosphate <=> 3-(Imidazol-4-yl)-2-oxopropyl phosphate. D-erythro-1-(Imidazol-4-yl)glycerol 3-phosphate <=> 3-(Imidazol-4-yl)-2-oxopropyl phosphate + H2O (R03457, EC 4.2.1.19). Catalysed by imidazoleglycerol-phosphate dehydratase: hisB (COCCU_09155).
(7) 3-(Imidazol-4-yl)-2-oxopropyl phosphate <=> L-Histidinol phosphate. L-Histidinol phosphate + 2-Oxoglutarate <=> 3-(Imidazol-4-yl)-2-oxopropyl phosphate + L-Glutamate (R03243, EC 2.6.1.9). Catalysed by histidinol-phosphate aminotransferase: pat (COCCU_01250), hisC (COCCU_09160).
(8) L-Histidinol phosphate <=> L-Histidinol. L-Histidinol phosphate + H2O <=> L-Histidinol + Orthophosphate (R03013, EC 3.1.3.15). Catalysed by histidinol-phosphatase: hisN (COCCU_03595).
(9) L-Histidinol <=> L-Histidinal. L-Histidinol + NAD+ <=> L-Histidinal + NADH + H+ (R03012, EC 1.1.1.23). Catalysed by histidinol dehydrogenase: hisD (COCCU_09165).
(10) L-Histidinal <=> L-Histidine. L-Histidinal + H2O + NAD+ <=> L-Histidine + NADH + H+ (R01163, EC 1.1.1.23). Catalysed by histidinol dehydrogenase: hisD.

[Lysine biosynthesis, succinyl-DAP pathway, aspartate => lysine (module M00016, complete in this genome)]
(1) L-Aspartate <=> 4-Phospho-L-aspartate. ATP + L-Aspartate <=> ADP + 4-Phospho-L-aspartate (R00480, EC 2.7.2.4). Catalysed by aspartate kinase: lysC (COCCU_01450).
(2) 4-Phospho-L-aspartate <=> L-Aspartate 4-semialdehyde. L-Aspartate 4-semialdehyde + Orthophosphate + NADP+ <=> 4-Phospho-L-aspartate + NADPH + H+ (R02291, EC 1.2.1.11). Catalysed by aspartate-semialdehyde dehydrogenase: asd (COCCU_01455).
(3) L-Aspartate 4-semialdehyde <=> (2S,4S)-4-Hydroxy-2,3,4,5-tetrahydrodipicolinate. L-Aspartate 4-semialdehyde + Pyruvate <=> (2S,4S)-4-Hydroxy-2,3,4,5-tetrahydrodipicolinate + H2O (R10147, EC 4.3.3.7). Catalysed by 4-hydroxy-tetrahydrodipicolinate synthase: dapA (COCCU_08625), COCCU_14425.
(4) (2S,4S)-4-Hydroxy-2,3,4,5-tetrahydrodipicolinate <=> 2,3,4,5-Tetrahydrodipicolinate. 2,3,4,5-Tetrahydrodipicolinate + NAD+ + H2O <=> (2S,4S)-4-Hydroxy-2,3,4,5-tetrahydrodipicolinate + NADH + H+ (R04198, EC 1.17.1.8). Catalysed by 4-hydroxy-tetrahydrodipicolinate reductase: dapB (COCCU_08635). Alternatively: 2,3,4,5-Tetrahydrodipicolinate + NADP+ + H2O <=> (2S,4S)-4-Hydroxy-2,3,4,5-tetrahydrodipicolinate + NADPH + H+ (R04199, EC 1.17.1.8). Catalysed by 4-hydroxy-tetrahydrodipicolinate reductase: dapB.
(5) 2,3,4,5-Tetrahydrodipicolinate <=> N-Succinyl-2-L-amino-6-oxoheptanedioate. Succinyl-CoA + 2,3,4,5-Tetrahydrodipicolinate + H2O <=> CoA + N-Succinyl-2-L-amino-6-oxoheptanedioate (R04365, EC 2.3.1.117). Catalysed by 2,3,4,5-tetrahydropyridine-2,6-dicarboxylate N-succinyltransferase: dapD1 (COCCU_05265), dapD2 (COCCU_05275).
(6) N-Succinyl-2-L-amino-6-oxoheptanedioate <=> N-Succinyl-LL-2,6-diaminoheptanedioate. N-Succinyl-LL-2,6-diaminoheptanedioate + 2-Oxoglutarate <=> N-Succinyl-2-L-amino-6-oxoheptanedioate + L-Glutamate (R04475, EC 2.6.1.17). Catalysed by acetylornithine/N-succinyldiaminopimelate aminotransferase: argD (COCCU_06700); N-succinyldiaminopimelate aminotransferase: dapC (COCCU_03665).
(7) N-Succinyl-LL-2,6-diaminoheptanedioate <=> LL-2,6-Diaminoheptanedioate. N-Succinyl-LL-2,6-diaminoheptanedioate + H2O <=> Succinate + LL-2,6-Diaminoheptanedioate (R02734, EC 3.5.1.18). Catalysed by succinyl-diaminopimelate desuccinylase: dapE2 (COCCU_05280).
(8) LL-2,6-Diaminoheptanedioate <=> meso-2,6-Diaminoheptanedioate (R02735, EC 5.1.1.7). Catalysed by diaminopimelate epimerase: dapF (COCCU_08485).
